Caprolactam degradation in Rhizobium leguminosarum bv. trifolii (strain WSM2304)
Subsystem of Path2Models BMID000000140378, a genome-scale metabolic model of Rhizobium leguminosarum bv. trifolii (strain WSM2304). It holds 5 reactions and 10 genes.
The model assigns no subsystems; reactions are grouped by the KEGG pathway of their KEGG reaction, so a group may be only a fragment of its pathway. Arrows are two-way because the pipeline did not curate directions.

reaction | equation | compartment | EC | gene rule | PMID
(3S)-3-hydroxyacyl-CoA hydro-lyase | H2O + 2,3-didehydroadipoyl-CoA <-> 3-hydroxyadipyl-CoA | intracellular | 4.2.1.17 | Rleg2_4369 or Rleg2_0216 | -
(S)-3-hydroxyacyl-CoA:NAD+ oxidoreductase | H(+) + NADH(2-) + 3-oxoadipyl-CoA(5-) <-> 3-hydroxyadipyl-CoA + NAD(+) | intracellular | 1.1.1.157, 1.1.1.35 | Rleg2_3563 or Rleg2_0216 or MetaCyc_GJB3_6372_MONOMER or MetaCyc_GJB3_4559_MONOMER | -
cyclohexanol:NAD+ oxidoreductase | H(+) + NADH(2-) + cyclohexanone <-> cyclohexanol + NAD(+) | intracellular | 1.1.1.1, 1.1.1.163, 1.1.1.243, 1.1.1.245, 1.1.1.90 | Rleg2_4902 | -
6-oxohexanoate:NADP oxidoreductase | H2O + NADP(+) + 6-oxohexanoate <-> 2 H(+) + adipate(2-) + NADPH | intracellular | 1.2.1.4, 1.2.1.63 | Rleg2_5410 | -
epsilon-Caprolactone lactonohydrolase | H2O + hexano-6-lactone <-> H(+) + 6-hydroxyhexanoate | intracellular | 3.1.1.-, 3.1.1.17 | Rleg2_3486 or Rleg2_4507 or Rleg2_5734 | -